De Novo Triacylglycerol Biosynthesis TG(14:0/20:1(11Z)/20:2(11Z,14Z)) (SMP0088215, PW089234)

Organism: Rattus norvegicus
Category: Metabolic

Description:
A triglyceride (TG, triacylglycerol, TAG, or triacylglyceride) is an ester derived from glycerol and three fatty acids. Triglycerides are the main constituents of body fat in humans and other animals, as well as vegetable fat. They are also present in the blood to enable the bidirectional transference of adipose fat and blood glucose from the liver, and are a major component of human skin oils (Wikipedia). De novo biosynthesis of triglycerides is also known as the phosphatidic acid pathway, and it is mainly associated with the liver and adipose tissue. All membrane-localized enzymes are coloured dark green in the image. First, dihydroxyacetone phosphate (or glycerone phosphate) from glycolysis is used by the cytosolic enzyme glycerol-3-phosphate dehydrogenase [NAD(+)] to synthesize sn-glycerol 3-phosphate. Second, the mitochondrial outer membrane enzyme glycerol-3-phosphate acyltransferase esterifies an acyl-group to the sn-1 position of sn-glycerol 3-phosphate to form 1-acyl-sn-glycerol 3-phosphate (lysophosphatidic acid or LPA). The next three steps are localized to the endoplasmic reticulum membrane. The enzyme 1-acyl-sn-glycerol-3-phosphate acyltransferase converts LPA into phosphatidic acid (1,2-diacyl-sn-glycerol 3-phosphate) by esterifying an acyl-group to the sn-2 position of the glycerol backbone. Next, magnesium-dependent phosphatidate phosphatase catalyzes the conversion of phosphatidic acid into diacylglycerol. Last, the enzyme diacylglycerol O-acyltransferase synthesizes triacylglycerol from diacylglycerol and a fatty acyl-CoA.

Proteins:
Glycerol-3-phosphate dehydrogenase [NAD(+)] (Gpd1l, D3ZAP9); Glycerol-3-phosphate acyltransferase 2, mitochondrial (Gpat2, D3ZI76); 1-acylglycerol-3-phosphate O-acyltransferase 1; Lipin 2; Diacylglycerol O-acyltransferase 1 (Dgat1, Q9ERM3)

Metabolites:
Coenzyme A; DG(14:0/20:1(11Z)/0:0); Dihydroxyacetone phosphate; Eicosadienoyl-CoA; Glycerol 3-phosphate; Gondoyl-CoA; Hydrogen Ion; LPA(14:0/0:0); NAD; NADH; PA(14:0/20:1(11Z)); Phosphate; TG(14:0/20:1(11Z)/20:2(11Z,14Z)); Tetradecanoyl-CoA; Water

Reactions and transport:
1. NADH + Dihydroxyacetone phosphate + Hydrogen Ion => NAD + Glycerol 3-phosphate; catalyst: Glycerol-3-phosphate dehydrogenase [NAD(+)], cytoplasmic (Gpd1l)
2. Tetradecanoyl-CoA + Glycerol 3-phosphate => Coenzyme A + LPA(14:0/0:0); catalyst: Glycerol-3-phosphate acyltransferase 2, mitochondrial (Gpat2)
3. Transport: LPA(14:0/0:0) [Mitochondrial Outer Membrane] => LPA(14:0/0:0) [Endoplasmic Reticulum Membrane]
4. Gondoyl-CoA + LPA(14:0/0:0) => Coenzyme A + PA(14:0/20:1(11Z)); catalyst: 1-acylglycerol-3-phosphate O-acyltransferase 1
5. Water + PA(14:0/20:1(11Z)) => DG(14:0/20:1(11Z)/0:0) + Phosphate; catalyst: Lipin 2
6. DG(14:0/20:1(11Z)/0:0) + Eicosadienoyl-CoA => Coenzyme A + TG(14:0/20:1(11Z)/20:2(11Z,14Z)); catalyst: Diacylglycerol O-acyltransferase (Dgat1)

Linked pathways:
Glycolysis via Dihydroxyacetone phosphate